EMBL GEMs Bosea thiooxidans DSM 9653: Nucleotide Salvage Pathway
Organism: Bosea thiooxidans DSM 9653
97 reactions and 63 genes.
The model file names no subsystems; reactions are grouped by the subsystem or pathway that their identifiers have in BiGG, VMH, KEGG or MetaCyc, so a group may be only a fragment of its pathway.

1. 2',3'-cyclic-nucleotide phosphodiesterase (UMP) (periplasm) (23PDE2pp), EC 3.1.4.16
   2',3'-Cyclic UMP + H2O => 3'-UMP + H+  (periplasm)
   Genes: WP_055726224.1

2. 3'-nucleotidase (UMP) (periplasm) (3NTD2pp), EC 3.1.3.6
   3'-UMP + H2O => Phosphate + Uridine  (periplasm)
   Genes: WP_055726224.1

3. 2',3'-cyclic-nucleotide phosphodiesterase (CMP) (periplasm) (23PDE4pp), EC 3.1.4.16
   2',3'-Cyclic CMP + H2O => 3'-cmp + H+  (periplasm)
   Genes: WP_055726224.1

4. 3'-nucleotidase (CMP) (periplasm) (3NTD4pp), EC 3.1.3.6
   3'-cmp + H2O => Cytidine + Phosphate  (periplasm)
   Genes: WP_055726224.1

5. 2',3'-cyclic-nucleotide phosphodiesterase (AMP) (periplasm) (23PDE7pp), EC 3.1.4.16
   2',3'-Cyclic AMP + H2O => 3'-AMP + H+  (periplasm)
   Genes: WP_055726224.1

6. 3'-nucleotidase (AMP) (periplasm) (3NTD7pp), EC 3.1.3.6
   3'-AMP + H2O => Adenosine + Phosphate  (periplasm)
   Genes: WP_055726224.1

7. 2',3'-cyclic-nucleotide phosphodiesterase (GMP) (periplasm) (23PDE9pp), EC 3.1.4.16
   2',3'-Cyclic GMP + H2O => 3'-GMP + H+  (periplasm)
   Genes: WP_055726224.1

8. 3'-nucleotidase (GMP) (periplasm) (3NTD9pp), EC 3.1.3.6
   3'-GMP + H2O => Guanosine + Phosphate  (periplasm)
   Genes: WP_055726224.1

9. Adenylate kinase (ADK1), EC 2.7.4.3
   AMP + ATP <=> 2 ADP  (cytosol)
   Genes: WP_055730196.1

10. Adentylate kinase (GTP) (ADK3), EC 2.7.4.4
   AMP + GTP <=> ADP + GDP  (cytosol)
   Genes: WP_055730196.1

11. Adenylate cyclase (ADNCYC), EC 4.6.1.1
   ATP => CAMP + Diphosphate  (cytosol)
   Genes: WP_055726767.1 or WP_079591498.1

12. 3',5'-cyclic-nucleotide phosphodiesterase (PDE1), EC 3.1.4.53
   CAMP + H2O => AMP + H+  (cytosol)
   Genes: WP_055726177.1 or WP_055730519.1 or WP_079591465.1

13. AMP nucleosidase (AMPN), EC 3.2.2.4
   AMP + H2O => Adenine + Alpha-D-Ribose 5-phosphate  (cytosol)
   Genes: WP_055730052.1

14. Adenine deaminase (ADD), EC 3.5.4.2
   Adenine + H+ + H2O => Hypoxanthine + Ammonium  (cytosol)
   Genes: WP_055729339.1 or WP_079591123.1

15. Hypoxanthine dehydrogenase (HXAND), EC 1.17.1.4
   H2O + Hypoxanthine + NAD+ => H+ + NADH + Xanthine  (cytosol)
   Genes: WP_055727933.1 or (WP_055730635.1 and WP_079591634.1)

16. Purine-nucleoside phosphorylase (Xanthosine) (PUNP7), EC 2.4.2.1
   Phosphate + Xanthosine <=> Alpha-D-Ribose 1-phosphate + Xanthine  (cytosol)
   Genes: WP_079591964.1

17. Purine-nucleoside phosphorylase (Adenosine) (PUNP1), EC 2.4.2.1
   Adenosine + Phosphate <=> Adenine + Alpha-D-Ribose 1-phosphate  (cytosol)
   Genes: WP_079591964.1

18. Adenine phosphoribosyltransferase (ADPT), EC 2.4.2.8
   Adenine + 5-Phospho-alpha-D-ribose 1-diphosphate => AMP + Diphosphate  (cytosol)
   Genes: WP_055727331.1 or WP_055729499.1

19. Purine-nucleoside phosphorylase (Deoxyadenosine) (PUNP2), EC 2.4.2.1
   Deoxyadenosine + Phosphate <=> 2-Deoxy-D-ribose 1-phosphate + Adenine  (cytosol)
   Genes: WP_079591964.1

20. Deoxyuridine phosphorylase (DURIPP), EC 2.4.2.4
   Deoxyuridine + Phosphate <=> 2-Deoxy-D-ribose 1-phosphate + Uracil  (cytosol)
   Genes: WP_055728339.1 or WP_079590972.1 or WP_079591964.1

21. Purine-nucleoside phosphorylase (Deoxyguanosine) (PUNP4), EC 2.4.2.4
   Deoxyguanosine + Phosphate <=> 2-Deoxy-D-ribose 1-phosphate + Guanine  (cytosol)
   Genes: WP_079591964.1

22. Purine-nucleoside phosphorylase (Deoxyinosine) (PUNP6), EC 2.4.2.4
   Deoxyinosine + Phosphate <=> 2-Deoxy-D-ribose 1-phosphate + Hypoxanthine  (cytosol)
   Genes: WP_079591964.1

23. Thymidine phosphorylase (TMDPP), EC 2.4.2.4
   Phosphate + Thymidine <=> 2-Deoxy-D-ribose 1-phosphate + Thymine  (cytosol)
   Genes: WP_055728339.1 or WP_079590972.1

24. Hypoxanthine phosphoribosyltransferase (Hypoxanthine) (HXPRT), EC 2.4.2.8
   Hypoxanthine + 5-Phospho-alpha-D-ribose 1-diphosphate => IMP + Diphosphate  (cytosol)
   Genes: WP_055727331.1 or WP_055727918.1

25. 5'-nucleotidase (IMP) (NTD11), EC 3.1.3.5
   H2O + IMP => Inosine + Phosphate  (cytosol)
   Genes: WP_055729080.1

26. Inosine hydrolase (INSH), EC 3.2.2.8
   H2O + Inosine => Hypoxanthine + D-Ribose  (cytosol)
   Genes: WP_055729070.1

27. Purine-nucleoside phosphorylase (Inosine) (PUNP5), EC 2.4.2.15
   Inosine + Phosphate <=> Hypoxanthine + Alpha-D-Ribose 1-phosphate  (cytosol)
   Genes: WP_079591964.1

28. Purine-nucleoside phosphorylase (Guanosine) (PUNP3), EC 2.4.2.15
   Guanosine + Phosphate <=> Guanine + Alpha-D-Ribose 1-phosphate  (cytosol)
   Genes: WP_079591964.1

29. Guanine deaminase (GUAD), EC 3.5.4.3
   Guanine + H+ + H2O => Ammonium + Xanthine  (cytosol)
   Genes: WP_055726563.1 or WP_055730655.1

30. Xanthine dehydrogenase (XAND), EC 1.17.1.4
   H2O + NAD+ + Xanthine => H+ + NADH + Urate  (cytosol)
   Genes: WP_055727933.1 or (WP_055730635.1 and WP_079591634.1)

31. Xanthine phosphoribosyltransferase (XPPT), EC 2.4.2.8
   5-Phospho-alpha-D-ribose 1-diphosphate + Xanthine => Diphosphate + Xanthosine 5'-phosphate  (cytosol)
   Genes: WP_055727331.1 or WP_055727918.1

32. 5'-nucleotidase (XMP) (NTD10), EC 3.1.3.5
   H2O + Xanthosine 5'-phosphate => Phosphate + Xanthosine  (cytosol)
   Genes: WP_055726224.1 or WP_055729080.1

33. Xanthosine hydrolase (XTSNH), EC 3.2.2.1
   H2O + Xanthosine => D-Ribose + Xanthine  (cytosol)
   Genes: WP_055729070.1

34. Guanine phosphoribosyltransferase (GUAPRT), EC 2.4.2.8
   Guanine + 5-Phospho-alpha-D-ribose 1-diphosphate => GMP + Diphosphate  (cytosol)
   Genes: WP_055727331.1 or WP_055727918.1

35. Guanylate kinase (GMP:ATP) (GK1), EC 2.7.4.8
   ATP + GMP <=> ADP + GDP  (cytosol)
   Genes: WP_055727520.1

36. 5'-nucleotidase (GMP) (NTD9), EC 3.1.3.5
   GMP + H2O => Guanosine + Phosphate  (cytosol)
   Genes: WP_055726224.1 or WP_055729080.1

37. Pyrimidine oxygenase (PYROX)
   H+ + NADH + O2 + Uracil => NAD+ + Ureidoacrylate peracid  (cytosol)

38. Peroxyureidoacrylate hydrolase (URACPAH), EC 3.5.1.110
   H2O + Ureidoacrylate peracid => Carbamate + H+ + Peroxyaminoacrylate  (cytosol)
   Genes: WP_055731003.1

39. Carbamate deaminase (CBMD), EC 4.2.1.104
   Carbamate + 2 H+ => CO2 + Ammonium  (cytosol)
   Genes: none (spontaneous)

40. Peroxyaminoacrylate reductase (POAACR)
   NADH + Peroxyaminoacrylate => 3-Aminoacrylate + H2O + NAD+  (cytosol)
   Genes: WP_079591402.1

41. 3-aminoacrylate hydrolase (3AMACHYD), EC 3.5.1.-
   3-Aminoacrylate + H+ + H2O => Malonate semialdehyde + Ammonium  (cytosol)
   Genes: WP_079592119.1

42. Uracil phosphoribosyltransferase (UPPRT), EC 2.4.2.9
   5-Phospho-alpha-D-ribose 1-diphosphate + Uracil => Diphosphate + UMP  (cytosol)
   Genes: WP_055727112.1

43. 5'-nucleotidase (UMP) (NTD2), EC 3.1.3.5
   H2O + UMP => Phosphate + Uridine  (cytosol)
   Genes: WP_055726224.1 or WP_055729080.1

44. UMP kinase (UMPK), EC 2.7.4.4
   ATP + UMP <=> ADP + UDP  (cytosol)
   Genes: WP_055727538.1 or WP_055730034.1

45. ATP amine hydrolysis (spontaneous) (ATPHs), EC 3.5.4.18
   ATP + H+ + H2O => ITP + Ammonium  (cytosol)
   Genes: none (spontaneous)

46. Adentylate kinase (ITP) (ADK4)
   AMP + ITP <=> ADP + IDP  (cytosol)
   Genes: WP_055730196.1

47. Nucleoside triphosphate pyrophosphorylase (itp) (NTPP9), EC 3.6.1.8
   H2O + ITP => H+ + IMP + Diphosphate  (cytosol)
   Genes: WP_079591966.1

48. Cytosine deaminase (CSND), EC 3.5.4.1
   Cytosine + H+ + H2O => Ammonium + Uracil  (cytosol)
   Genes: WP_055728501.1 or WP_055729846.1 or WP_055730407.1 or WP_079591896.1

49. Cytidylate kinase (CMP) (CYTK1), EC 2.7.4.25
   ATP + CMP <=> ADP + CDP  (cytosol)
   Genes: WP_055730034.1

50. Nucleoside-diphosphate kinase (ATP:CDP) (NDPK3), EC 2.7.4.6
   ATP + CDP <=> ADP + CTP  (cytosol)
   Genes: WP_055729343.1 or WP_055730196.1

51. Nucleoside triphosphate pyrophosphorylase (ctp) (NTPP4), EC 3.6.1.8
   CTP + H2O => CMP + H+ + Diphosphate  (cytosol)
   Genes: WP_055726981.1 or WP_055729553.1 or WP_079591297.1

52. Ribonucleoside-diphosphate reductase (CDP) (RNDR3), EC 1.17.4.1
   CDP + Reduced thioredoxin => DCDP + H2O + Oxidized thioredoxin  (cytosol)
   Genes: WP_055730122.1 or WP_055730359.1

53. Cytidylate kinase (dCMP) (CYTK2), EC 2.7.4.25
   ATP + DCMP <=> ADP + DCDP  (cytosol)
   Genes: WP_055730034.1

54. Nucleoside-diphosphate kinase (ATP:dCDP) (NDPK7), EC 2.7.4.6
   ATP + DCDP <=> ADP + DCTP  (cytosol)
   Genes: WP_055729343.1 or WP_055730196.1

55. DCTP deaminase (DCTPD), EC 3.5.4.13
   DCTP + H+ + H2O => DUTP + Ammonium  (cytosol)
   Genes: WP_055729202.1

56. DUTP diphosphatase (DUTPDP), EC 3.6.1.23
   DUTP + H2O => DUMP + H+ + Diphosphate  (cytosol)
   Genes: WP_055728323.1

57. 5'-nucleotidase (dUMP) (NTD1), EC 3.1.3.89
   DUMP + H2O => Deoxyuridine + Phosphate  (cytosol)
   Genes: WP_055726224.1 or WP_055729080.1

58. Thymidylate synthase (TMDS), EC 2.1.1.45
   DUMP + 5,10-Methylenetetrahydrofolate => 7,8-Dihydrofolate + DTMP  (cytosol)
   Genes: WP_055728898.1

59. DTMP kinase (DTMPK), EC 2.7.4.9
   ATP + DTMP <=> ADP + DTDP  (cytosol)
   Genes: WP_055726953.1

60. Nucleoside-diphosphate kinase (ATP:dTDP) (NDPK4), EC 2.7.4.6
   ATP + DTDP <=> ADP + DTTP  (cytosol)
   Genes: WP_055729343.1 or WP_055730196.1

61. Nucleoside triphosphate pyrophosphorylase (dttp) (NTPP7), EC 3.6.1.19
   DTTP + H2O => DTMP + H+ + Diphosphate  (cytosol)
   Genes: WP_055726981.1

62. 5'-nucleotidase (dTMP) (NTD5), EC 3.1.3.89
   DTMP + H2O => Phosphate + Thymidine  (cytosol)
   Genes: WP_055726224.1 or WP_055729080.1

63. Uridylate kinase (dUMP) (URIDK2r), EC 2.7.4.9
   ATP + DUMP <=> ADP + DUDP  (cytosol)
   Genes: WP_055727538.1

64. Nucleoside-diphosphate kinase (ATP:dUDP) (NDPK6), EC 2.7.4.6
   ATP + DUDP <=> ADP + DUTP  (cytosol)
   Genes: WP_055729343.1 or WP_055730196.1

65. Nucleoside triphosphate pyrophosphorylase (dctp) (NTPP3), EC 3.6.1.65
   DCTP + H2O => DCMP + H+ + Diphosphate  (cytosol)
   Genes: WP_055726981.1 or WP_055729553.1 or WP_079591297.1

66. 5'-nucleotidase (dCMP) (NTD3), EC 3.1.3.89
   DCMP + H2O => Deoxycytidine + Phosphate  (cytosol)
   Genes: WP_055726224.1 or WP_055729080.1

67. Deoxycytidine deaminase (DCYTD), EC 3.5.4.5
   Deoxycytidine + H+ + H2O => Deoxyuridine + Ammonium  (cytosol)
   Genes: WP_055728337.1

68. Diguanylate cyclase (DGUNC)
   2 GTP => 2 Diphosphate + Cyclic diguanosine monophosphate  (cytosol)
   Genes: WP_055726236.1 or WP_055727446.1 or WP_055728402.1 or WP_055728718.1 or WP_055728790.1 or WP_055729869.1 or WP_079590957.1 or WP_079591007.1 or WP_079591253.1 or WP_079591345.1 or WP_079591465.1 or WP_079591994.1

69. GTP amine hydrolysis (spontaneous) (GTPHs)
   GTP + H+ + H2O => Ammonium + XTP  (cytosol)
   Genes: none (spontaneous)

70. Nucleoside triphosphate pyrophosphorylase (xtp) (NTPP11), EC 3.6.1.66
   H2O + XTP => H+ + Diphosphate + Xanthosine 5'-phosphate  (cytosol)
   Genes: WP_079591966.1

71. Linear diguanylate phosphodiesterase (LDGUNPD)
   H2O + 5-Phosphoguanylyl(3->5)guanosine => 2 GMP + H+  (cytosol)

72. Nucleoside-diphosphate kinase (ATP:GDP) (NDPK1), EC 2.7.4.6
   ATP + GDP <=> ADP + GTP  (cytosol)
   Genes: WP_055729343.1 or WP_055730196.1

73. Nucleoside-diphosphate kinase (ATP:UDP) (NDPK2), EC 2.7.4.6
   ATP + UDP <=> ADP + UTP  (cytosol)
   Genes: WP_055729343.1 or WP_055730196.1

74. Nucleoside triphosphate pyrophosphorylase (utp) (NTPP8), EC 3.6.1.8
   H2O + UTP => H+ + Diphosphate + UMP  (cytosol)
   Genes: WP_055726981.1

75. Nicotinate-nucleotide adenylyltransferase (NNATr), EC 2.7.7.18
   ATP + H+ + Nicotinate D-ribonucleotide <=> Deamino-NAD+ + Diphosphate  (cytosol)
   Genes: WP_055730853.1

76. 5'-nucleotidase (CMP) (NTD4), EC 3.1.3.91
   CMP + H2O => Cytidine + Phosphate  (cytosol)
   Genes: WP_055726224.1 or WP_055729080.1

77. Cytidine deaminase (CYTD), EC 3.5.4.5
   Cytidine + H+ + H2O => Ammonium + Uridine  (cytosol)
   Genes: WP_055728337.1

78. 5'-nucleotidase (AMP) (NTD7), EC 3.1.3.5
   AMP + H2O => Adenosine + Phosphate  (cytosol)
   Genes: WP_055726224.1 or WP_055729080.1

79. Adenosine deaminase (ADA), EC 3.5.4.4
   Adenosine + H+ + H2O => Inosine + Ammonium  (cytosol)
   Genes: WP_055728379.1

80. Adenosine kinase (ADNK1), EC 2.7.1.74
   Adenosine + ATP => ADP + AMP + H+  (cytosol)
   Genes: WP_055729900.1 or WP_055730196.1

81. Nucleoside triphosphate pyrophosphorylase (gtp) (NTPP2), EC 3.6.1.8
   GTP + H2O => GMP + H+ + Diphosphate  (cytosol)
   Genes: WP_055726981.1 or WP_055729036.1

82. Nucleoside triphosphate pyrophosphorylase (atp) (NTPP6), EC 3.6.1.8
   ATP + H2O => AMP + H+ + Diphosphate  (cytosol)
   Genes: WP_055726981.1

83. Ribonucleoside-diphosphate reductase (ADP) (RNDR1), EC 1.17.4.1
   ADP + Reduced thioredoxin => DADP + H2O + Oxidized thioredoxin  (cytosol)
   Genes: WP_055730122.1 or WP_055730359.1

84. Deoxyadenylate kinase (DADK), EC 2.7.4.3
   ATP + DAMP <=> ADP + DADP  (cytosol)
   Genes: WP_055729458.1 or WP_055730196.1

85. Nucleoside-diphosphate kinase (ATP:dADP) (NDPK8), EC 2.7.4.6
   ATP + DADP <=> ADP + DATP  (cytosol)
   Genes: WP_055729343.1 or WP_055730196.1

86. DATP amine hydrolysis (spontaneous) (DATPHs)
   DATP + H+ + H2O => DITP + Ammonium  (cytosol)
   Genes: none (spontaneous)

87. Nucleoside triphosphate pyrophosphorylase (ditp) (NTPP10), EC 3.6.1.66
   DITP + H2O => DIMP + H+ + Diphosphate  (cytosol)
   Genes: WP_079591966.1

88. 5'-nucleotidase (dIMP) (NTD12)
   DIMP + H2O => Deoxyinosine + Phosphate  (cytosol)
   Genes: WP_055729080.1

89. Nucleoside triphosphate pyrophosphorylase (datp) (NTPP5), EC 3.6.1.19
   DATP + H2O => DAMP + H+ + Diphosphate  (cytosol)
   Genes: WP_055726981.1

90. 5'-nucleotidase (dAMP) (NTD6), EC 3.1.3.89
   DAMP + H2O => Deoxyadenosine + Phosphate  (cytosol)
   Genes: WP_055726224.1 or WP_055729080.1

91. Ribonucleoside-diphosphate reductase (GDP) (RNDR2), EC 1.17.4.1
   GDP + Reduced thioredoxin => DGDP + H2O + Oxidized thioredoxin  (cytosol)
   Genes: WP_055730122.1 or WP_055730359.1

92. Deoxyguanylate kinase (dGMP:ATP) (DGK1), EC 2.7.4.8
   ATP + DGMP <=> ADP + DGDP  (cytosol)
   Genes: WP_055727520.1

93. Nucleoside-diphosphate kinase (ATP:dGDP) (NDPK5), EC 2.7.4.6
   ATP + DGDP <=> ADP + DGTP  (cytosol)
   Genes: WP_055729343.1 or WP_055730196.1

94. Nucleoside triphosphate pyrophosphorylase (dgtp) (NTPP1), EC 3.6.1.19
   DGTP + H2O => DGMP + H+ + Diphosphate  (cytosol)
   Genes: WP_055726981.1 or WP_055729036.1

95. 5'-nucleotidase (dGMP) (NTD8), EC 3.1.3.89
   DGMP + H2O => Deoxyguanosine + Phosphate  (cytosol)
   Genes: WP_055726224.1 or WP_055729080.1

96. Nucleoside triphosphate tripolyhydrolase (NTPTP1), EC 3.1.5.1
   DGTP + H2O => Deoxyguanosine + Inorganic triphosphate  (cytosol)
   Genes: WP_055728439.1

97. Ribonucleoside-diphosphate reductase (UDP) (RNDR4), EC 1.17.4.1
   Reduced thioredoxin + UDP => DUDP + H2O + Oxidized thioredoxin  (cytosol)
   Genes: WP_055730122.1 or WP_055730359.1